Rectum.out.p_ctg.gfa.seq.fa.len.linear.fa.bin.1402 (ParkinsonLab/ChickenGIT_modeling): L-tryptophan degradation IV (via indole-3-lactate)
Organism: an organism or community that the file does not name
7 reactions and 1 gene.

1. Phenyllactate:NAD+ oxidoreductase, EC 1.1.1.110, 1.1.1.222
   NAD + PLCT ⇌ H+ + NADH + Phenylpyruvate  (cytosol)
   Genes: Rectum_out_p_ctg_gfa_seq_fa_len_linear_f_266720_267700

2. Phenyllactate:NADP+ oxidoreductase, EC 1.1.1.110, 1.1.1.222
   NADP + PLCT ⇌ H+ + NADPH + Phenylpyruvate  (cytosol)
   Genes: Rectum_out_p_ctg_gfa_seq_fa_len_linear_f_266720_267700

3. Indolelactate:NAD+ oxidoreductase, EC 1.1.1.110, 1.1.1.222
   NAD + Indolelactate ⇌ H+ + NADH + Indolepyruvate  (cytosol)
   Genes: Rectum_out_p_ctg_gfa_seq_fa_len_linear_f_266720_267700

4. 4-hydroxyphenyllactate:NAD+ oxidoreductase, EC 1.1.1.110, 1.1.1.222
   NAD + HPL ⇌ H+ + NADH + p-hydroxyphenylpyruvate  (cytosol)
   Genes: Rectum_out_p_ctg_gfa_seq_fa_len_linear_f_266720_267700

5. (R)-3-(4-hydroxyphenyl)lactate:NAD+ 2-oxidoreductase, EC 1.1.1.110, 1.1.1.222
   NAD + (R)-3-(4-Hydroxyphenyl)lactate ⇌ H+ + NADH + p-hydroxyphenylpyruvate  (cytosol)
   Genes: Rectum_out_p_ctg_gfa_seq_fa_len_linear_f_266720_267700

6. 4-Hydroxyphenyllactate:NADP+ oxidoreductase, EC 1.1.1.110, 1.1.1.222
   NADP + HPL ⇌ H+ + NADPH + p-hydroxyphenylpyruvate  (cytosol)
   Genes: Rectum_out_p_ctg_gfa_seq_fa_len_linear_f_266720_267700

7. (R)-3-(4-hydroxyphenyl)lactate:NADP+ 2-oxidoreductase, EC 1.1.1.110, 1.1.1.222
   NADP + (R)-3-(4-Hydroxyphenyl)lactate ⇌ H+ + NADPH + p-hydroxyphenylpyruvate  (cytosol)
   Genes: Rectum_out_p_ctg_gfa_seq_fa_len_linear_f_266720_267700